EMBL GEMs Clostridium polynesiense MS1: Cell Envelope Biosynthesis
Organism: Clostridium polynesiense MS1
112 reactions and 51 genes.
The model file names no subsystems; reactions are grouped by the subsystem or pathway that their identifiers have in BiGG, VMH, KEGG or MetaCyc, so a group may be only a fragment of its pathway.

1. 3-oxoacyl-[acyl-carrier-protein] reductase (n-C4:0) (3OAR40), EC 1.1.1.100
   Acetoacetyl-ACP + H+ + NADPH ⇌ (3R)-3-Hydroxyacyl-[acyl-carrier protein] + NADP+  (cytosol)
   Genes: WP_040211546.1 or WP_040213086.1 or WP_040214415.1

2. 3-hydroxyacyl-[acyl-carrier-protein] dehydratase (n-C4:0) (3HAD40), EC 4.2.1.58
   (3R)-3-Hydroxyacyl-[acyl-carrier protein] → But-2-enoyl-[acyl-carrier protein] + H2O  (cytosol)
   Genes: WP_040211549.1

3. Enoyl-[acyl-carrier-protein] reductase (NADH) (n-C4:0) (EAR40x), EC 2.3.1.-
   But-2-enoyl-[acyl-carrier protein] + H+ + NADH → Butyryl-ACP (n-C4:0ACP) + NAD+  (cytosol)
   Genes: WP_040211543.1

4. 3-oxoacyl-[acyl-carrier-protein] synthase (n-C6:0) (3OAS60), EC 2.3.1.86
   Butyryl-ACP (n-C4:0ACP) + H+ + Malonyl-[acyl-carrier protein] → 3-Oxohexanoyl-[acyl-carrier protein] + Acyl carrier protein + CO2  (cytosol)
   Genes: WP_040211547.1 or WP_040213093.1

5. 3-oxoacyl-[acyl-carrier-protein] reductase (n-C6:0) (3OAR60), EC 2.3.1.86
   3-Oxohexanoyl-[acyl-carrier protein] + H+ + NADPH ⇌ (R)-3-Hydroxyhexanoyl-[acyl-carrier protein] + NADP+  (cytosol)
   Genes: WP_040211546.1 or WP_040213086.1 or WP_040214415.1

6. 3-hydroxyacyl-[acyl-carrier-protein] dehydratase (n-C6:0) (3HAD60), EC 4.2.1.59
   (R)-3-Hydroxyhexanoyl-[acyl-carrier protein] → H2O + Trans-Hex-2-enoyl-[acyl-carrier protein]  (cytosol)
   Genes: WP_040211549.1

7. Enoyl-[acyl-carrier-protein] reductase (NADH) (n-C6:0) (EAR60x), EC 2.3.1.-
   H+ + NADH + Trans-Hex-2-enoyl-[acyl-carrier protein] → Hexanoyl-ACP (n-C6:0ACP) + NAD+  (cytosol)
   Genes: WP_040211543.1

8. 3-oxoacyl-[acyl-carrier-protein] synthase (n-C8:0) (3OAS80), EC 2.3.1.86
   H+ + Hexanoyl-ACP (n-C6:0ACP) + Malonyl-[acyl-carrier protein] → 3-Oxooctanoyl-[acyl-carrier protein] + Acyl carrier protein + CO2  (cytosol)
   Genes: WP_040211547.1 or WP_040213093.1

9. 3-oxoacyl-[acyl-carrier-protein] reductase (n-C8:0) (3OAR80), EC 2.3.1.86
   3-Oxooctanoyl-[acyl-carrier protein] + H+ + NADPH ⇌ (R)-3-Hydroxyoctanoyl-[acyl-carrier protein] + NADP+  (cytosol)
   Genes: WP_040211546.1 or WP_040213086.1 or WP_040214415.1

10. 3-hydroxyacyl-[acyl-carrier-protein] dehydratase (n-C8:0) (3HAD80), EC 4.2.1.59
   (R)-3-Hydroxyoctanoyl-[acyl-carrier protein] → H2O + Trans-Oct-2-enoyl-[acyl-carrier protein]  (cytosol)
   Genes: WP_040211549.1

11. Enoyl-[acyl-carrier-protein] reductase (NADH) (n-C8:0) (EAR80x), EC 2.3.1.-
   H+ + NADH + Trans-Oct-2-enoyl-[acyl-carrier protein] → NAD+ + Octanoyl-ACP (n-C8:0ACP)  (cytosol)
   Genes: WP_040211543.1

12. 3-oxoacyl-[acyl-carrier-protein] synthase (n-C10:0) (3OAS100), EC 2.3.1.86
   H+ + Malonyl-[acyl-carrier protein] + Octanoyl-ACP (n-C8:0ACP) → 3-Oxodecanoyl-[acyl-carrier protein] + Acyl carrier protein + CO2  (cytosol)
   Genes: WP_040211547.1 or WP_040213093.1

13. 3-oxoacyl-[acyl-carrier-protein] reductase (n-C10:0) (3OAR100), EC 2.3.1.86
   3-Oxodecanoyl-[acyl-carrier protein] + H+ + NADPH ⇌ (R)-3-Hydroxydecanoyl-[acyl-carrier protein] + NADP+  (cytosol)
   Genes: WP_040211546.1 or WP_040213086.1 or WP_040214415.1

14. 3-hydroxyacyl-[acyl-carrier-protein] dehydratase (n-C10:0) (3HAD100), EC 4.2.1.59
   (R)-3-Hydroxydecanoyl-[acyl-carrier protein] → H2O + Trans-Dec-2-enoyl-[acyl-carrier protein]  (cytosol)
   Genes: WP_040211549.1

15. Enoyl-[acyl-carrier-protein] reductase (NADH) (n-C10:0) (EAR100x), EC 2.3.1.-
   H+ + NADH + Trans-Dec-2-enoyl-[acyl-carrier protein] → Decanoyl-ACP (n-C10:0ACP) + NAD+  (cytosol)
   Genes: WP_040211543.1

16. 3-oxoacyl-[acyl-carrier-protein] synthase (n-C12:0) (3OAS120), EC 2.3.1.86
   Decanoyl-ACP (n-C10:0ACP) + H+ + Malonyl-[acyl-carrier protein] → 3-Oxododecanoyl-[acyl-carrier protein] + Acyl carrier protein + CO2  (cytosol)
   Genes: WP_040211547.1 or WP_040213093.1

17. 3-oxoacyl-[acyl-carrier-protein] reductase (n-C12:0) (3OAR120), EC 2.3.1.86
   3-Oxododecanoyl-[acyl-carrier protein] + H+ + NADPH ⇌ (R)-3-Hydroxydodecanoyl-[acyl-carrier protein] + NADP+  (cytosol)
   Genes: WP_040211546.1 or WP_040213086.1 or WP_040214415.1

18. 3-hydroxyacyl-[acyl-carrier-protein] dehydratase (n-C12:0) (3HAD120), EC 4.2.1.59
   (R)-3-Hydroxydodecanoyl-[acyl-carrier protein] → H2O + Trans-Dodec-2-enoyl-[acyl-carrier protein]  (cytosol)
   Genes: WP_040211549.1

19. Enoyl-[acyl-carrier-protein] reductase (NADH) (n-C12:0) (EAR120x), EC 2.3.1.-
   H+ + NADH + Trans-Dodec-2-enoyl-[acyl-carrier protein] → Dodecanoyl-ACP (n-C12:0ACP) + NAD+  (cytosol)
   Genes: WP_040211543.1

20. 3-oxoacyl-[acyl-carrier-protein] synthase (n-C14:0) (3OAS140), EC 2.3.1.86
   Dodecanoyl-ACP (n-C12:0ACP) + H+ + Malonyl-[acyl-carrier protein] → 3-Oxotetradecanoyl-[acyl-carrier protein] + Acyl carrier protein + CO2  (cytosol)
   Genes: WP_040211547.1 or WP_040213093.1

21. 3-oxoacyl-[acyl-carrier-protein] reductase (n-C14:0) (3OAR140), EC 2.3.1.86
   3-Oxotetradecanoyl-[acyl-carrier protein] + H+ + NADPH ⇌ (R)-3-Hydroxytetradecanoyl-[acyl-carrier protein] + NADP+  (cytosol)
   Genes: WP_040211546.1 or WP_040213086.1 or WP_040214415.1

22. 3-hydroxyacyl-[acyl-carrier-protein] dehydratase (n-C14:0) (3HAD140), EC 4.2.1.59
   (R)-3-Hydroxytetradecanoyl-[acyl-carrier protein] → H2O + Trans-Tetradec-2-enoyl-[acyl-carrier protein]  (cytosol)
   Genes: WP_040211549.1

23. Enoyl-[acyl-carrier-protein] reductase (NADH) (n-C14:0) (EAR140x), EC 2.3.1.-
   H+ + NADH + Trans-Tetradec-2-enoyl-[acyl-carrier protein] → Myristoyl-ACP (n-C14:0ACP) + NAD+  (cytosol)
   Genes: WP_040211543.1

24. 3-oxoacyl-[acyl-carrier-protein] synthase (n-C16:0) (3OAS160), EC 2.3.1.86
   H+ + Malonyl-[acyl-carrier protein] + Myristoyl-ACP (n-C14:0ACP) → 3-Oxohexadecanoyl-[acyl-carrier protein] + Acyl carrier protein + CO2  (cytosol)
   Genes: WP_040211547.1 or WP_040213093.1

25. 3-oxoacyl-[acyl-carrier-protein] reductase (n-C16:0) (3OAR160), EC 2.3.1.86
   3-Oxohexadecanoyl-[acyl-carrier protein] + H+ + NADPH ⇌ R-3-hydroxypalmitoyl-[acyl-carrier protein] + NADP+  (cytosol)
   Genes: WP_040211546.1 or WP_040213086.1 or WP_040214415.1

26. 3-hydroxyacyl-[acyl-carrier-protein] dehydratase (n-C16:0) (3HAD160), EC 4.2.1.59
   R-3-hydroxypalmitoyl-[acyl-carrier protein] → H2O + Trans-Hexadec-2-enoyl-[acyl-carrier protein]  (cytosol)
   Genes: WP_040211549.1

27. Enoyl-[acyl-carrier-protein] reductase (NADH) (n-C16:0) (EAR160x), EC 1.3.1.9
   H+ + NADH + Trans-Hexadec-2-enoyl-[acyl-carrier protein] → NAD+ + Palmitoyl-ACP (n-C16:0ACP)  (cytosol)
   Genes: WP_040211543.1

28. 3-oxoacyl-[acyl-carrier-protein] synthase (n-C18:0) (3OAS180), EC 2.3.1.41
   H+ + Malonyl-[acyl-carrier protein] + Palmitoyl-ACP (n-C16:0ACP) → 3-Oxooctadecanoyl-[acyl-carrier protein] + Acyl carrier protein + CO2  (cytosol)
   Genes: WP_040211547.1 or WP_040213093.1

29. 3-oxoacyl-[acyl-carrier-protein] reductase (n-C18:0) (3OAR180), EC 1.1.1.100
   3-Oxooctadecanoyl-[acyl-carrier protein] + H+ + NADPH ⇌ (R)-3-Hydroxyoctadecanoyl-[acyl-carrier protein] + NADP+  (cytosol)
   Genes: WP_040211546.1 or WP_040213086.1 or WP_040214415.1

30. 3-hydroxyacyl-[acyl-carrier-protein] dehydratase (n-C18:0) (3HAD180), EC 4.2.1.61
   (R)-3-Hydroxyoctadecanoyl-[acyl-carrier protein] → H2O + Trans-octadec-2-enoyl-[acyl-carrier protein]  (cytosol)
   Genes: WP_040211549.1

31. Enoyl-[acyl-carrier-protein] reductase (NADH) (n-C18:0) (EAR180x), EC 1.3.1.9
   H+ + NADH + Trans-octadec-2-enoyl-[acyl-carrier protein] → NAD+ + Octadecanoyl-ACP (n-C18:0ACP)  (cytosol)
   Genes: WP_040211543.1

32. Acyl-[acyl-carrier-protein] synthetase (n-C14:0) (AACPS1), EC 6.2.1.20
   Acyl carrier protein + ATP + Tetradecanoate (n-C14:0) → AMP + Myristoyl-ACP (n-C14:0ACP) + Diphosphate  (cytosol)

33. Acyl-[acyl-carrier-protein] synthetase  (n-C16:0) (AACPS3), EC 6.2.1.20
   Acyl carrier protein + ATP + Hexadecanoate (n-C16:0) → AMP + Palmitoyl-ACP (n-C16:0ACP) + Diphosphate  (cytosol)

34. Acyl-[acyl-carrier-protein] synthetase  (n-C16:1) (AACPS4)
   Acyl carrier protein + ATP + Hexadecenoate (n-C16:1) → AMP + Cis-hexadec-9-enoyl-[acyl-carrier protein] (n-C16:1) + Diphosphate  (cytosol)

35. 3-oxoacyl-[acyl-carrier-protein] synthase (n-C18:1) (3OAS181), EC 2.3.1.179
   H+ + Cis-hexadec-9-enoyl-[acyl-carrier protein] (n-C16:1) + Malonyl-[acyl-carrier protein] → 3-oxo-cis-vacc-11-enoyl-[acyl-carrier protein] + Acyl carrier protein + CO2  (cytosol)
   Genes: WP_040211547.1 or WP_040213093.1

36. 3-oxoacyl-[acyl-carrier-protein] reductase (n-C18:1) (3OAR181), EC 1.1.1.100
   3-oxo-cis-vacc-11-enoyl-[acyl-carrier protein] + H+ + NADPH → (R)-3-hydroxy-cis-vacc-11-enoyl-[acyl-carrier protein] + NADP+  (cytosol)
   Genes: WP_040211546.1 or WP_040213086.1 or WP_040214415.1

37. 3-hydroxyacyl-[acyl-carrier-protein] dehydratase (n-C18:1) (3HAD181), EC 4.2.1.61
   (R)-3-hydroxy-cis-vacc-11-enoyl-[acyl-carrier protein] → H2O + Trans-3-cis-11-vacceoyl-[acyl-carrier protein]  (cytosol)
   Genes: WP_040211549.1

38. Enoyl-[acyl-carrier-protein] reductase (NADH) (n-C18:1) (EAR181x), EC 1.3.1.9
   H+ + NADH + Trans-3-cis-11-vacceoyl-[acyl-carrier protein] → NAD+ + Cis-octadec-11-enoyl-[acyl-carrier protein] (n-C18:1)  (cytosol)
   Genes: WP_040211543.1

39. Acyl-[acyl-carrier-protein] synthetase  (n-C18:1) (AACPS5)
   Acyl carrier protein + ATP + Octadecenoate (n-C18:1) → AMP + Cis-octadec-11-enoyl-[acyl-carrier protein] (n-C18:1) + Diphosphate  (cytosol)

40. Acyl-[acyl-carrier-protein] synthetase  (n-C18:0) (AACPS6), EC 6.2.1.20
   Acyl carrier protein + ATP + Octadecanoate (n-C18:0) → AMP + Octadecanoyl-ACP (n-C18:0ACP) + Diphosphate  (cytosol)

41. Trans-2-decenoyl-ACP isomerase (T2DECAI)
   Trans-Dec-2-enoyl-[acyl-carrier protein] ⇌ Cis-dec-3-enoyl-[acyl-carrier protein] (n-C10:1)  (cytosol)

42. 3-oxoacyl-[acyl-carrier-protein] synthase (n-C12:1) (3OAS121), EC 2.3.1.41
   Cis-dec-3-enoyl-[acyl-carrier protein] (n-C10:1) + H+ + Malonyl-[acyl-carrier protein] → 3-oxo-cis-dodec-5-enoyl-[acyl-carrier protein] + Acyl carrier protein + CO2  (cytosol)
   Genes: WP_040211547.1 or WP_040213093.1

43. 3-oxoacyl-[acyl-carrier-protein] reductase (n-C12:1) (3OAR121), EC 1.1.1.100
   3-oxo-cis-dodec-5-enoyl-[acyl-carrier protein] + H+ + NADPH → (R)-3-hydroxy-cis-dodec-5-enoyl-[acyl-carrier protein] + NADP+  (cytosol)
   Genes: WP_040211546.1 or WP_040213086.1 or WP_040214415.1

44. 3-hydroxyacyl-[acyl-carrier-protein] dehydratase (n-C12:1) (3HAD121), EC 4.2.1.61
   (R)-3-hydroxy-cis-dodec-5-enoyl-[acyl-carrier protein] → H2O + Trans-3-cis-5-dodecenoyl-[acyl-carrier protein]  (cytosol)
   Genes: WP_040211549.1

45. Enoyl-[acyl-carrier-protein] reductase (NADH) (n-C12:1) (EAR121x), EC 1.3.1.9
   H+ + NADH + Trans-3-cis-5-dodecenoyl-[acyl-carrier protein] → Cis-dodec-5-enoyl-[acyl-carrier protein] (n-C12:1) + NAD+  (cytosol)
   Genes: WP_040211543.1

46. 3-oxoacyl-[acyl-carrier-protein] synthase (n-C14:1) (3OAS141), EC 2.3.1.41
   Cis-dodec-5-enoyl-[acyl-carrier protein] (n-C12:1) + H+ + Malonyl-[acyl-carrier protein] → 3-oxo-cis-myristol-7-eoyl-[acyl-carrier protein] + Acyl carrier protein + CO2  (cytosol)
   Genes: WP_040211547.1 or WP_040213093.1

47. 3-oxoacyl-[acyl-carrier-protein] reductase (n-C14:1) (3OAR141), EC 1.1.1.100
   3-oxo-cis-myristol-7-eoyl-[acyl-carrier protein] + H+ + NADPH → (R)-3-hydroxy-cis-myristol-7-eoyl-[acyl-carrier protein] + NADP+  (cytosol)
   Genes: WP_040211546.1 or WP_040213086.1 or WP_040214415.1

48. 3-hydroxyacyl-[acyl-carrier-protein] dehydratase (n-C14:1) (3HAD141), EC 4.2.1.61
   (R)-3-hydroxy-cis-myristol-7-eoyl-[acyl-carrier protein] → H2O + Trans-3-cis-7-myristoleoyl-[acyl-carrier protein]  (cytosol)
   Genes: WP_040211549.1

49. Enoyl-[acyl-carrier-protein] reductase (NADH) (n-C14:1) (EAR141x), EC 1.3.1.9
   H+ + NADH + Trans-3-cis-7-myristoleoyl-[acyl-carrier protein] → NAD+ + Cis-tetradec-7-enoyl-[acyl-carrier protein] (n-C14:1)  (cytosol)
   Genes: WP_040211543.1

50. 3-oxoacyl-[acyl-carrier-protein] synthase (n-C16:1) (3OAS161), EC 2.3.1.41
   H+ + Malonyl-[acyl-carrier protein] + Cis-tetradec-7-enoyl-[acyl-carrier protein] (n-C14:1) → 3-oxo-cis-palm-9-eoyl-[acyl-carrier protein] + Acyl carrier protein + CO2  (cytosol)
   Genes: WP_040211547.1 or WP_040213093.1

51. 3-oxoacyl-[acyl-carrier-protein] reductase (n-C16:1) (3OAR161), EC 1.1.1.100
   3-oxo-cis-palm-9-eoyl-[acyl-carrier protein] + H+ + NADPH → (R)-3-hydroxy-cis-palm-9-eoyl-[acyl-carrier protein] + NADP+  (cytosol)
   Genes: WP_040211546.1 or WP_040213086.1 or WP_040214415.1

52. 3-hydroxyacyl-[acyl-carrier-protein] dehydratase (n-C16:1) (3HAD161), EC 4.2.1.61
   (R)-3-hydroxy-cis-palm-9-eoyl-[acyl-carrier protein] → H2O + Trans-3-cis-9-palmitoleoyl-[acyl-carrier protein]  (cytosol)
   Genes: WP_040211549.1

53. Enoyl-[acyl-carrier-protein] reductase (NADH) (n-C16:1) (EAR161x), EC 1.3.1.9
   H+ + NADH + Trans-3-cis-9-palmitoleoyl-[acyl-carrier protein] → Cis-hexadec-9-enoyl-[acyl-carrier protein] (n-C16:1) + NAD+  (cytosol)
   Genes: WP_040211543.1

54. D-alanine-D-alanine ligase (reversible) (ALAALAr), EC 6.3.2.4
   2 D-Alanine + ATP ⇌ ADP + D-Alanyl-D-alanine + H+ + Phosphate  (cytosol)
   Genes: WP_040210321.1 or WP_040211924.1

55. UDP-N-acetylmuramoyl-L-alanyl-D-glutamyl-meso-2,6-diaminopimeloyl-D-alanyl-D-alanine synthetase (UGMDDS), EC 6.3.2.10
   D-Alanyl-D-alanine + ATP + UDP-N-acetylmuramoyl-L-alanyl-D-gamma-glutamyl-meso-2,6-diaminopimelate → ADP + H+ + Phosphate + UDP-N-acetylmuramoyl-L-alanyl-D-glutamyl-meso-2,6-diaminopimeloyl-D-alanyl-D-alanine  (cytosol)
   Genes: WP_040211930.1

56. Phospho-N-acetylmuramoyl-pentapeptide-transferase (meso-2,6-diaminopimelate) (PAPPT3), EC 2.7.8.13
   Undecaprenyl phosphate + UDP-N-acetylmuramoyl-L-alanyl-D-glutamyl-meso-2,6-diaminopimeloyl-D-alanyl-D-alanine → Undecaprenyl-diphospho-N-acetylmuramoyl-L-alanyl-D-glutamyl-meso-2,6-diaminopimeloyl-D-alanyl-D-alanine + UMP  (cytosol)
   Genes: WP_040211927.1

57. UDP-N-acetylglucosamine-N-acetylmuramyl-(pentapeptide)pyrophosphoryl-undecaprenol N-acetylglucosamine transferase (UAGPT3), EC 2.4.1.227
   UDP-N-acetyl-D-glucosamine + Undecaprenyl-diphospho-N-acetylmuramoyl-L-alanyl-D-glutamyl-meso-2,6-diaminopimeloyl-D-alanyl-D-alanine → H+ + Undecaprenyl-diphospho-N-acetylmuramoyl-(N-acetylglucosamine)-L-ala-D-glu-meso-2,6-diaminopimeloyl-D-ala-D-ala + UDP  (cytosol)
   Genes: WP_040210606.1 or WP_040211146.1

58. PBP substrate translocator (UAAGMDt)
   Undecaprenyl-diphospho-N-acetylmuramoyl-(N-acetylglucosamine)-L-ala-D-glu-meso-2,6-diaminopimeloyl-D-ala-D-ala [cytosol] ⇌ Undecaprenyl-diphospho-N-acetylmuramoyl-(N-acetylglucosamine)-L-ala-D-glu-meso-2,6-diaminopimeloyl-D-ala-D-ala [extracellular space]
   Genes: WP_040211923.1

59. Murein polymerizing transglycosylase 2 (three linked units) (MPTG2ex)
   Two linked disacharide pentapeptide murein units (uncrosslinked, middle of chain) + Undecaprenyl-diphospho-N-acetylmuramoyl-(N-acetylglucosamine)-L-ala-D-glu-meso-2,6-diaminopimeloyl-D-ala-D-ala → H+ + Three linked disacharide pentapeptide murein units (uncrosslinked, middle of chain) + Undecaprenyl diphosphate  (extracellular space)
   Genes: WP_052447335.1

60. Murein crosslinking transpeptidase 1A:(A2pm->D-ala) (periplasm) (MCTP2Aex)
   Three linked disacharide pentapeptide murein units (uncrosslinked, middle of chain) → 2 D-Alanine + Three disacharide linked murein units (pentapeptide crosslinked tetrapeptide (A2pm->D-ala) tetrapeptide corsslinked tetrapeptide (A2pm->D-ala)) (middle of chain)  (extracellular space)
   Genes: WP_052447289.1 or WP_052447335.1

61. Murein D,D-carboxypeptidase (murein5px4px4p) (periplasm) (MDDCP2ex), EC 3.4.16.4
   H2O + Three disacharide linked murein units (pentapeptide crosslinked tetrapeptide (A2pm->D-ala) tetrapeptide corsslinked tetrapeptide (A2pm->D-ala)) (middle of chain) → D-Alanine + Three disacharide linked murein units (tetrapeptide crosslinked tetrapeptide (A2pm->D-ala) & tetrapeptide corsslinked tetrapeptide (A2pm->D-ala)) (middle of chain)  (extracellular space)
   Genes: WP_040211838.1 or WP_040212141.1

62. Undecaprenyl-diphosphatase (periplasm) (UDCPDPex)
   H2O + Undecaprenyl diphosphate → H+ + Phosphate + Undecaprenyl phosphate  (extracellular space)
   Genes: WP_040212124.1

63. Murein polymerizing transglycosylase (MPTGex)
   2 Undecaprenyl-diphospho-N-acetylmuramoyl-(N-acetylglucosamine)-L-ala-D-glu-meso-2,6-diaminopimeloyl-D-ala-D-ala → 2 H+ + Two linked disacharide pentapeptide murein units (uncrosslinked, middle of chain) + 2 Undecaprenyl diphosphate  (extracellular space)
   Genes: WP_052447335.1

64. Murein crosslinking transpeptidase 1A:(A2pm->D-ala) (periplasm) (MCTP1Aex)
   Two linked disacharide pentapeptide murein units (uncrosslinked, middle of chain) → D-Alanine + Two disacharide linked murein units, pentapeptide crosslinked tetrapeptide (A2pm->D-ala) (middle of chain)  (extracellular space)
   Genes: WP_052447289.1 or WP_052447335.1

65. Murein D,D-carboxypeptidase (murein5px4p) (periplasm) (MDDCP1ex), EC 3.4.16.4
   H2O + Two disacharide linked murein units, pentapeptide crosslinked tetrapeptide (A2pm->D-ala) (middle of chain) → D-Alanine + Two disacharide linked murein units, tetrapeptide corsslinked tetrapeptide (A2pm->D-ala) (middle of chain)  (extracellular space)
   Genes: WP_040211838.1 or WP_040212141.1

66. Murein crosslinking transpeptidase 1B:(A2pm->A2pm) (periplasm) (MCTP1Bex)
   Two linked disacharide pentapeptide murein units (uncrosslinked, middle of chain) → D-Alanyl-D-alanine + Two disacharide linked murein units, pentapeptide corsslinked tripeptide (A2pm->A2pm) (middle of chain)  (extracellular space)
   Genes: WP_052447335.1

67. Murein D,D-carboxypeptidase (murein5p5p) (periplasm) (MDDCP3ex), EC 3.4.16.4
   H2O + Two linked disacharide pentapeptide murein units (uncrosslinked, middle of chain) → D-Alanine + Two linked disacharide pentapeptide and tetrapeptide murein units (uncrosslinked, middle of chain)  (extracellular space)
   Genes: WP_040211838.1 or WP_040212141.1

68. Murein D,D-carboxypeptidase (murein5p4p) (periplasm) (MDDCP4ex), EC 3.4.16.4
   H2O + Two linked disacharide pentapeptide and tetrapeptide murein units (uncrosslinked, middle of chain) → D-Alanine + Two linked disacharide tetrapeptide murein units (uncrosslinked, middle of chain)  (extracellular space)
   Genes: WP_040211838.1 or WP_040212141.1

69. Fatty-acid-CoA ligase (decanoate transport via vectoral Co-A coupling) (FACOAL100t2pp)
   ATP [cytosol] + CoA [cytosol] + Decanoate (n-C10:0) [periplasm] + H+ [periplasm] → AMP [cytosol] + Decanoyl-CoA (n-C10:0CoA) [cytosol] + H+ [cytosol] + Diphosphate [cytosol]
   Genes: WP_052447539.1

70. Fatty-acid-CoA ligase (dodecanoate transport via vectoral Co-A coupling) (FACOAL120t2pp)
   ATP [cytosol] + CoA [cytosol] + Dodecanoate (n-C12:0) [periplasm] + H+ [periplasm] → AMP [cytosol] + Dodecanoyl-CoA (n-C12:0CoA) [cytosol] + H+ [cytosol] + Diphosphate [cytosol]
   Genes: WP_052447539.1

71. Fatty-acid-CoA ligase (tetradecanoate transport via vectoral Co-A coupling) (FACOAL140t2pp)
   ATP [cytosol] + CoA [cytosol] + H+ [periplasm] + Tetradecanoate (n-C14:0) [periplasm] → AMP [cytosol] + H+ [cytosol] + Diphosphate [cytosol] + Tetradecanoyl-CoA (n-C14:0CoA) [cytosol]
   Genes: WP_052447539.1

72. Fatty-acid-CoA thioesterase (tetradecanoate) (FACOAE140), EC 3.1.2.2
   H2O + Tetradecanoyl-CoA (n-C14:0CoA) → CoA + H+ + Tetradecanoate (n-C14:0)  (cytosol)

73. Fatty-acid-CoA ligase (tetradecenoate transport via vectoral Co-A coupling) (FACOAL141t2pp)
   ATP [cytosol] + CoA [cytosol] + H+ [periplasm] + Tetradecenoate (n-C14:1) [periplasm] → AMP [cytosol] + H+ [cytosol] + Diphosphate [cytosol] + Tetradecenoyl-CoA (n-C14:1CoA) [cytosol]
   Genes: WP_052447539.1

74. Fatty-acid-CoA ligase (hexadecanoate transport via vectoral Co-A coupling) (FACOAL160t2pp)
   ATP [cytosol] + CoA [cytosol] + H+ [periplasm] + Hexadecanoate (n-C16:0) [periplasm] → AMP [cytosol] + H+ [cytosol] + Palmitoyl-CoA (n-C16:0CoA) [cytosol] + Diphosphate [cytosol]
   Genes: WP_052447539.1

75. Fatty-acid-CoA ligase (hexadecenoate transport via vectoral Co-A coupling) (FACOAL161t2pp)
   ATP [cytosol] + CoA [cytosol] + H+ [periplasm] + Hexadecenoate (n-C16:1) [periplasm] → AMP [cytosol] + H+ [cytosol] + Hexadecenoyl-CoA (n-C16:1CoA) [cytosol] + Diphosphate [cytosol]
   Genes: WP_052447539.1

76. Fatty-acid-CoA thioesterase (hexadecenoate) (FACOAE161)
   H2O + Hexadecenoyl-CoA (n-C16:1CoA) → CoA + H+ + Hexadecenoate (n-C16:1)  (cytosol)

77. Fatty-acid-CoA ligase (octadecanoate transport via vectoral Co-A coupling) (FACOAL180t2pp)
   ATP [cytosol] + CoA [cytosol] + H+ [periplasm] + Octadecanoate (n-C18:0) [periplasm] → AMP [cytosol] + H+ [cytosol] + Diphosphate [cytosol] + Stearoyl-CoA (n-C18:0CoA) [cytosol]
   Genes: WP_052447539.1

78. Fatty-acid-CoA thioesterase (octadecanoate) (FACOAE180), EC 3.1.2.2
   H2O + Stearoyl-CoA (n-C18:0CoA) → CoA + H+ + Octadecanoate (n-C18:0)  (cytosol)

79. Fatty-acid-CoA ligase (octadecenoate transport via vectoral Co-A coupling) (FACOAL181t2pp)
   ATP [cytosol] + CoA [cytosol] + H+ [periplasm] + Octadecenoate (n-C18:1) [periplasm] → AMP [cytosol] + H+ [cytosol] + Octadecenoyl-CoA (n-C18:1CoA) [cytosol] + Diphosphate [cytosol]
   Genes: WP_052447539.1

80. Fatty-acid-CoA ligase (hexanoate transport via vectoral Co-A coupling) (FACOAL60t2pp)
   ATP [cytosol] + CoA [cytosol] + H+ [periplasm] + Hexanoate (n-C6:0) [periplasm] → AMP [cytosol] + H+ [cytosol] + Hexanoyl-CoA (n-C6:0CoA) [cytosol] + Diphosphate [cytosol]
   Genes: WP_052447539.1

81. Fatty-acid-CoA thioesterase (hexanoate) (FACOAE60)
   H2O + Hexanoyl-CoA (n-C6:0CoA) → CoA + H+ + Hexanoate (n-C6:0)  (cytosol)

82. Fatty-acid-CoA ligase (octanoate transport via vectoral Co-A coupling) (FACOAL80t2pp)
   ATP [cytosol] + CoA [cytosol] + H+ [periplasm] + Octanoate (n-C8:0) [periplasm] → AMP [cytosol] + H+ [cytosol] + Octanoyl-CoA (n-C8:0CoA) [cytosol] + Diphosphate [cytosol]
   Genes: WP_052447539.1

83. Fatty-acid-CoA thioesterase (octanoate) (FACOAE80)
   H2O + Octanoyl-CoA (n-C8:0CoA) → CoA + H+ + Octanoate (n-C8:0)  (cytosol)

84. Glucosamine-1-phosphate N-acetyltransferase (G1PACT), EC 2.3.1.157
   Acetyl-CoA + D-Glucosamine 1-phosphate → N-Acetyl-D-glucosamine 1-phosphate + CoA + H+  (cytosol)
   Genes: WP_040213334.1 or WP_040213467.1 or WP_040213854.1

85. UDP-N-acetylglucosamine diphosphorylase (UAGDP), EC 2.7.7.23
   N-Acetyl-D-glucosamine 1-phosphate + H+ + UTP → Diphosphate + UDP-N-acetyl-D-glucosamine  (cytosol)
   Genes: WP_040213334.1 or WP_040213467.1 or WP_040213854.1

86. UDP-N-acetylglucosamine 1-carboxyvinyltransferase (UAGCVT), EC 2.5.1.7
   Phosphoenolpyruvate + UDP-N-acetyl-D-glucosamine → Phosphate + UDP-N-acetyl-3-O-(1-carboxyvinyl)-D-glucosamine  (cytosol)
   Genes: WP_040210635.1 or WP_040214696.1

87. UDP-N-acetylenolpyruvoylglucosamine reductase (UAPGR), EC 1.3.1.98
   H+ + NADPH + UDP-N-acetyl-3-O-(1-carboxyvinyl)-D-glucosamine → NADP+ + UDP-N-acetylmuramate  (cytosol)
   Genes: WP_040213291.1

88. UDP-N-acetylmuramoyl-L-alanine synthetase (UAMAS), EC 6.3.2.8
   L-Alanine + ATP + UDP-N-acetylmuramate → ADP + H+ + Phosphate + UDP-N-acetylmuramoyl-L-alanine  (cytosol)
   Genes: WP_040213865.1

89. UDP-N-acetylmuramoyl-L-alanyl-D-glutamate synthetase (UAMAGS), EC 6.3.2.9
   ATP + D-Glutamate + UDP-N-acetylmuramoyl-L-alanine → ADP + H+ + Phosphate + UDP-N-acetylmuramoyl-L-alanyl-D-glutamate  (cytosol)
   Genes: WP_040213780.1

90. UDP-N-acetylmuramoyl-L-alanyl-D-glutamyl-meso-2,6-diaminopimelate synthetase (UAAGDS), EC 6.3.2.13
   Meso-2,6-Diaminoheptanedioate + ATP + UDP-N-acetylmuramoyl-L-alanyl-D-glutamate → ADP + H+ + Phosphate + UDP-N-acetylmuramoyl-L-alanyl-D-gamma-glutamyl-meso-2,6-diaminopimelate  (cytosol)
   Genes: WP_040212136.1 or WP_040213888.1

91. Alpha-D-glucose cytidylyltransferase (G1PCTYT), EC 2.7.7.33
   CTP + D-Glucose 1-phosphate + H+ ⇌ Diphosphate + CDP-glucose  (cytosol)
   Genes: WP_040212823.1

92. CDP glucose 4 6 dehydratase (CDPGLC46DH), EC 4.2.1.45
   CDP-glucose → H2O + CDP-4-dehydro-6-deoxy-D-glucose  (cytosol)

93. CDP 4 dehydro 6 deoxyglucose reductase (CDP4D6DGLCRx)
   H+ + NADH + CDP-4-dehydro-6-deoxy-D-glucose → H2O + NAD+ + CDP-4-dehydro-3-6-dideoxy-D-glucose  (cytosol)

94. CDP abequose synthase (CDPABEQS)
   H+ + NADH + CDP-4-dehydro-3-6-dideoxy-D-glucose → NAD+ + CDP-abequose  (cytosol)

95. Abequosyl transferase (UDCPAT)
   CDP-abequose + Undecaprenyl diphosphate galactose-rhamnose-mannose → CDP + H+ + Undecaprenyl diphosphate galactose-rhamnose-mannose-abequose  (cytosol)

96. O-antigen Acetyl-Transferase (OACT)
   Acetyl-CoA + Undecaprenyl diphosphate galactose-rhamnose-mannose-abequose → CoA + Undecaprenyl diphosphate galactose-rhamnose-mannose-abequose-acetyl  (cytosol)

97. Glucose-1-phosphate thymidylyltransferase (G1PTT), EC 2.7.7.24
   DTTP + D-Glucose 1-phosphate + H+ → DTDPglucose + Diphosphate  (cytosol)
   Genes: WP_040212823.1 or WP_040213531.1 or WP_040213628.1 or WP_040213636.1

98. DTDPglucose 4,6-dehydratase (TDPGDH), EC 4.2.1.46
   DTDPglucose → DTDP-4-dehydro-6-deoxy-D-glucose + H2O  (cytosol)
   Genes: WP_040210146.1 or WP_040213626.1 or WP_040213633.1

99. DTDP-4-dehydrorhamnose 3,5-epimerase (TDPDRE), EC 5.1.3.13
   DTDP-4-dehydro-6-deoxy-D-glucose → DTDP-4-dehydro-6-deoxy-L-mannose  (cytosol)
   Genes: WP_040213631.1

100. DTDP-4-dehydrorhamnose reductase (TDPDRR), EC 1.1.1.133
   DTDP-4-dehydro-6-deoxy-L-mannose + H+ + NADPH → DTDP-L-rhamnose + NADP+  (cytosol)
   Genes: WP_040213602.1

101. Rhamnosyl transferase (UDCPRT)
   DTDP-L-rhamnose + Undecaprenyl diphosphate galactose → DTDP + H+ + Undecaprenyl diphosphate galactose-rhamnose  (cytosol)

102. Mannosyl transferase (UDCPMT)
   GDP-D-mannose + Undecaprenyl diphosphate galactose-rhamnose → GDP + H+ + Undecaprenyl diphosphate galactose-rhamnose-mannose  (cytosol)

103. UTP-glucose-1-phosphate uridylyltransferase (irreversible) (GALUi), EC 2.7.7.9
   D-Glucose 1-phosphate + H+ + UTP → Diphosphate + UDPglucose  (cytosol)
   Genes: WP_040213335.1 or WP_040213525.1

104. UDPglucose 6-dehydrogenase (UDPGD), EC 1.1.1.22
   H2O + 2 NAD+ + UDPglucose → 3 H+ + 2 NADH + UDP-D-glucuronate  (cytosol)
   Genes: WP_040210451.1 or WP_040213577.1

105. Glutamine-fructose-6-phosphate transaminase (GF6PTA), EC 2.6.1.16
   D-Fructose 6-phosphate + L-Glutamine → D-Glucosamine 6-phosphate + L-Glutamate  (cytosol)
   Genes: WP_040212324.1 or WP_040212902.1 or WP_040215050.1

106. Phosphoglucosamine mutase (PGAMT), EC 5.4.2.10
   D-Glucosamine 1-phosphate ⇌ D-Glucosamine 6-phosphate  (cytosol)
   Genes: WP_040212913.1

107. Glutamate racemase (GLUR), EC 5.1.1.3
   D-Glutamate ⇌ L-Glutamate  (cytosol)
   Genes: WP_082023959.1

108. Murein D,D-carboxypeptidase (murein5p3p) (periplasm) (MDDCP5ex), EC 3.4.16.4
   H2O + Two linked disacharide pentapeptide and tripeptide murein units (uncrosslinked, middle of chain) → D-Alanine + Two linked disacharide tetrapeptide and tripeptide murein units (uncrosslinked, middle of chain)  (extracellular space)
   Genes: WP_040211838.1 or WP_040212141.1

109. Undecaprenyl-diphosphatase (UDCPDP)
   H2O + Undecaprenyl diphosphate → H+ + Phosphate + Undecaprenyl phosphate  (cytosol)
   Genes: WP_040212124.1 or WP_040214498.1 or WP_082023905.1

110. Undecaprenol-phosphate galactosephosphotransferase (UDCPGT)
   2 H+ + Undecaprenyl phosphate + UDPgalactose → UMP + Undecaprenyl diphosphate galactose  (cytosol)

111. GDP-mannose phyrophosphatase (GDPMNP), EC 3.6.1.21
   GDP-D-mannose + H2O → GMP + 2 H+ + D-Mannose 1-phosphate  (cytosol)

112. Mannose-1-phosphate guanylyltransferase (GDP) (MAN1PT2), EC 2.7.7.22
   GDP + H+ + D-Mannose 1-phosphate → GDP-D-mannose + Phosphate  (cytosol)
   Genes: WP_040212504.1 or WP_040213334.1

Genes: WP_040211549.1, WP_040211546.1, WP_040213086.1, WP_040214415.1, WP_040211547.1, WP_040213093.1, WP_040210321.1, WP_040211924.1, WP_040211543.1, WP_052447539.1, WP_040213334.1, WP_040213467.1, WP_040213854.1, WP_040212823.1, WP_040213531.1, WP_040213628.1, WP_040213636.1, WP_040213335.1, WP_040213525.1, WP_040212324.1, WP_040212902.1, WP_040215050.1, WP_082023959.1, WP_040212504.1, WP_052447289.1, WP_052447335.1, WP_040211838.1, WP_040212141.1, WP_040211927.1, WP_040212913.1, WP_040213631.1, WP_040213602.1, WP_040210146.1, WP_040213626.1, WP_040213633.1, WP_040212136.1, WP_040213888.1, WP_040211923.1, WP_040210635.1, WP_040214696.1, WP_040210606.1, WP_040211146.1, WP_040213780.1, WP_040213865.1, WP_040213291.1, WP_040212124.1, WP_040214498.1, WP_082023905.1, WP_040210451.1, WP_040213577.1, WP_040211930.1